Path2Models BMID000000140314: Carbon fixation in photosynthetic organisms
Organism: Thermosphaera aggregans (strain DSM 11486 / M11TL)
14 reactions and 16 genes.
The model assigns no subsystems; reactions are grouped by the KEGG pathway of their KEGG reaction, so a group may be only a fragment of its pathway. Arrows are two-way because the pipeline did not curate directions.

1. D-fructose-1,6-bisphosphate D-glyceraldehyde-3-phosphate-lyase (glycerone-phosphate-forming) (MNXR2184_i), EC 4.1.2.13
   D-fructofuranose 1,6-bisphosphate(4-) <=> D-glyceraldehyde 3-phosphate + glycerone phosphate  (intracellular)
   Genes: fba [Tagg_0554] or fbp [Tagg_1241] or MetaCyc_GHBI_564_MONOMER

2. D-glyceraldehyde-3-phosphate aldose-ketose-isomerase (MNXR5115_i), EC 5.3.1.1
   glycerone phosphate <=> D-glyceraldehyde 3-phosphate  (intracellular)
   Genes: tpiA [Tagg_1240] or MetaCyc_GHBI_1281_MONOMER

3. D-glyceraldehyde-3-phosphate:NAD+ oxidoreductase (phosphorylating) (MNXR2549_i), EC 1.2.1.12, 1.2.1.13, 1.2.1.59
   H(+) + NADH(2-) + 3-phosphonato-D-glyceroyl phosphate(4-) <=> D-glyceraldehyde 3-phosphate + NAD(+) + phosphate  (intracellular)
   Genes: TAGG_RS01525 [Tagg_0301]

4. D-glyceraldehyde-3-phosphate:NADP+ oxidoreductase (phosphorylating) (MNXR2550_i), EC 1.2.1.13, 1.2.1.59
   H(+) + 3-phosphonato-D-glyceroyl phosphate(4-) + NADPH <=> NADP(+) + D-glyceraldehyde 3-phosphate + phosphate  (intracellular)
   Genes: TAGG_RS01525 [Tagg_0301] or MetaCyc_GHBI_310_MONOMER

5. (S)-malate:NAD+ oxidoreductase (MNXR3464_i), EC 1.1.1.299, 1.1.1.37, 1.1.1.38
   H(+) + NADH(2-) + oxaloacetate <=> NAD(+) + (S)-malate  (intracellular)

6. Sedoheptulose 1,7-bisphosphate D-glyceraldehyde-3-phosphate-lyase (MNXR2186_i), EC 4.1.2.-, 4.1.2.13
   D-erythrose 4-phosphate(2-) + glycerone phosphate <=> sedoheptulose 1,7-bisphosphate(4-)  (intracellular)
   Genes: fba [Tagg_0554] or fbp [Tagg_1241]

7. D-Fructose-1,6-bisphosphate 1-phosphohydrolase (MNXR39683_i), EC 3.1.3.11
   H2O + D-fructofuranose 1,6-bisphosphate(4-) <=> beta-D-fructofuranose 6-phosphate(2-) + phosphate  (intracellular)
   Genes: fbp [Tagg_1241] or MetaCyc_GHBI_1282_MONOMER

8. ATP:3-phospho-D-glycerate 1-phosphotransferase (MNXR4189_i), EC 2.7.2.3
   3-phosphonato-D-glyceroyl phosphate(4-) + ADP <=> 3-phospho-D-glycerate + ATP  (intracellular)
   Genes: TAGG_RS01530 [Tagg_0302] or MetaCyc_GHBI_311_MONOMER

9. 3-phospho-D-glycerate carboxy-lyase (dimerizing; D-ribulose-1,5-bisphosphate-forming) (MNXR4589_i), EC 4.1.1.39
   2 H(+) + 2 3-phospho-D-glycerate <=> D-ribulose 1,5-bisphosphate(4-) + CO(2) + H2O  (intracellular)
   Genes: rbcL [Tagg_0906] or MetaCyc_GHBI_919_MONOMER

10. ATP:oxaloacetate carboxy-lyase (transphosphorylating;phosphoenolpyruvate-forming) (MNXR4383_i), EC 4.1.1.49
   CO(2) + ADP + phosphoenolpyruvate <=> ATP + oxaloacetate  (intracellular)
   Genes: TAGG_RS00015 [Tagg_0003]

11. L-Aspartate:2-oxoglutarate aminotransferase (MNXR32641_i), EC 2.6.1.1
   oxaloacetate + L-glutamate <=> 2-oxoglutarate + L-aspartate(1-)  (intracellular)
   Genes: TAGG_RS03320 [Tagg_0668]

12. L-Alanine:2-oxoglutarate aminotransferase (MNXR32635_i), EC 2.6.1.2
   pyruvate + L-glutamate <=> 2-oxoglutarate + L-alanine zwitterion  (intracellular)
   Genes: TAGG_RS03320 [Tagg_0668]

13. phosphate:oxaloacetate carboxy-lyase (adding phosphate;phosphoenolpyruvate-forming) (MNXR4381_i), EC 4.1.1.31
   H(+) + oxaloacetate + phosphate <=> CO(2) + H2O + phosphoenolpyruvate  (intracellular)
   Genes: TAGG_RS00015 [Tagg_0003]

14. D-ribose-5-phosphate aldose-ketose-isomerase (MNXR55894_i), EC 5.3.1.20, 5.3.1.6
   D-ribulose 5-phosphate(2-) <=> D-ribose 5-phosphate  (intracellular)
   Genes: rpiA [Tagg_0673] or MetaCyc_GHBI_683_MONOMER

Genes: fba, fbp, MetaCyc_GHBI_564_MONOMER, tpiA, MetaCyc_GHBI_1281_MONOMER, MetaCyc_GHBI_1282_MONOMER, TAGG_RS01530, MetaCyc_GHBI_311_MONOMER, TAGG_RS01525, MetaCyc_GHBI_310_MONOMER, rpiA, MetaCyc_GHBI_683_MONOMER, TAGG_RS03320, rbcL, MetaCyc_GHBI_919_MONOMER, TAGG_RS00015